One subsystem of Mus musculus (BaloniLab/iMiceBrain), a genome-scale metabolic model of Mus musculus: 331 reactions and 51 genes (part 1 of 2).

reaction | equation | compartment | EC | gene rule | PMID
5-glutamyl-10FTHF transport, mitochondrial | 10-Formyltetrahydrofolate-[Glu](5) [mitochondrion] → 10-Formyltetrahydrofolate-[Glu](5) [cytoplasm] | several | - | - | -
6-glutamyl-10FTHF transport, mitochondrial | 10-Formyltetrahydrofolate-[Glu](6) [mitochondrion] → 10-Formyltetrahydrofolate-[Glu](6) [cytoplasm] | several | - | - | -
7-glutamyl-10FTHF transport, mitochondrial | 10-Formyltetrahydrofolate-[Glu](7) [mitochondrion] → 10-Formyltetrahydrofolate-[Glu](7) [cytoplasm] | several | - | - | -
10-Formyltetrahydrofolate mitochondrial transport via diffusion | 10-Formyltetrahydrofolate [cytoplasm] ⇌ 10-Formyltetrahydrofolate [mitochondrion] | several | - | - | -
3-amino-isobutyrate transport, mitochondrial | (S)-3-Aminoisobutyric Acid [mitochondrion] → (S)-3-Aminoisobutyric Acid [cytoplasm] | several | - | Abat | -
4 aminobutanoate mitochondrial transport via diffusion | 4-Aminobutanoate [cytoplasm] ⇌ 4-Aminobutanoate [mitochondrion] | several | - | - | -
4-methyl-2-oxopentanoate mitochondrial transport  via proton symport | H+ [cytoplasm] + 4-Methyl-2-Oxopentanoate [cytoplasm] → H+ [mitochondrion] + 4-Methyl-2-Oxopentanoate [mitochondrion] | several | - | - | -
4-methylpentanal transport (mitochondria) | 4-Methylpentanal [cytoplasm] ⇌ 4-Methylpentanal [mitochondrion] | several | - | - | -
5-glutamyl-THF transport,m mitochondrial | Pentaglutamyl Folate (Thf) [mitochondrion] → Pentaglutamyl Folate (Thf) [cytoplasm] | several | - | - | -
6-glutamyl-DHF transport,m mitochondrial | Hexaglutamyl Folate (Dhf) [mitochondrion] → Hexaglutamyl Folate (Dhf) [cytoplasm] | several | - | - | -
6-glutamyl-THF transport,m mitochondrial | Hexaglutamyl Folate (Thf) [mitochondrion] → Hexaglutamyl Folate (Thf) [cytoplasm] | several | - | - | -
7-glutamyl-DHF transport,m mitochondrial | Heptaglutamyl Folate (Dhf) [mitochondrion] → Heptaglutamyl Folate (Dhf) [cytoplasm] | several | - | - | -
7-glutamyl-THF transport,m mitochondrial | Heptaglutamyl Folate (Thf) [mitochondrion] → Heptaglutamyl Folate (Thf) [cytoplasm] | several | - | - | -
Acetoacetate mitochondrial transport via H+ symport | H+ [cytoplasm] + Acetoacetate [cytoplasm] ⇌ H+ [mitochondrion] + Acetoacetate [mitochondrion] | several | - | Slc16a1 | -
Acetaldehyde mitochondrial diffusion | Acetaldehyde [mitochondrion] ⇌ Acetaldehyde [cytoplasm] | several | - | - | -
Acetone mitochondrial transport via proton symport | H+ [cytoplasm] + Acetone [cytoplasm] ⇌ H+ [mitochondrion] + Acetone [mitochondrion] | several | - | Slc16a1 | -
O acetylcarnintine transport into mitochondria via diffusion | O-Acetylcarnitine [cytoplasm] ⇌ O-Acetylcarnitine [mitochondrion] | several | - | Slc25a20 | -
Carnithine acetylcarnithine carrier  mitochondrial | O-Acetylcarnitine [cytoplasm] + L-Carnitine [mitochondrion] ⇌ O-Acetylcarnitine [mitochondrion] + L-Carnitine [cytoplasm] | several | - | Slc25a20 | -
L carnitine transport out of mitochondria via diffusion | L-Carnitine [mitochondrion] ⇌ L-Carnitine [cytoplasm] | several | - | Slc25a20 | -
Facilitated diffusion | L-Carnitine [cytoplasm] + C20:4 Carnitine [peroxisome] → C20:4 Carnitine [cytoplasm] + L-Carnitine [peroxisome] | several | - | - | -
HMR 2757 | L-Carnitine [cytoplasm] + C20:4 Carnitine [mitochondrion] ⇌ L-Carnitine [mitochondrion] + C20:4 Carnitine [cytoplasm] | several | - | Slc22a19 or Slc22a30 or Slc22a26 or Slc22a28 or Slc22a27 or Slc22a29 or Slc22a1 or Slc25a20 or Slc25a29 or Slc22a4 | -
Mitochondrial Carrier (Mc) Tcdb:2.A.29.8.3 | L-Carnitine [mitochondrion] + Octanoyl Carnitine [cytoplasm] ⇌ L-Carnitine [cytoplasm] + Octanoyl Carnitine [mitochondrion] | several | - | Slc25a20 | -
Hexadecanoyl-l-carnitine:carnitine antiport (Cytosol to mitochondira) | L-Carnitine [mitochondrion] + L-Palmitoylcarnitine [cytoplasm] ⇌ L-Carnitine [cytoplasm] + L-Palmitoylcarnitine [mitochondrion] | several | - | Slc25a20 | -
(9Z)-octadecenoyl-l-carnitine:carnitine antiport (Cytosol to mitochondira) | L-Carnitine [mitochondrion] + L-Oleoylcarnitine [cytoplasm] ⇌ L-Carnitine [cytoplasm] + L-Oleoylcarnitine [mitochondrion] | several | - | Slc25a20 | -
Mitochondrial Carrier (Mc) Tcdb:2.A.29.8.3 | L-Carnitine [mitochondrion] + O-Propanoylcarnitine [cytoplasm] ⇌ L-Carnitine [cytoplasm] + O-Propanoylcarnitine [mitochondrion] | several | - | Slc25a20 | -
Mitochondrial Carrier (Mc) Tcdb:2.A.29.8.3 | L-Carnitine [mitochondrion] + Butyryl Carnitine [cytoplasm] ⇌ L-Carnitine [cytoplasm] + Butyryl Carnitine [mitochondrion] | several | - | Slc25a20 | -
Transport of bytyrylcarnitine into mitochondrial matrix | Butyryl Carnitine [cytoplasm] ⇌ Butyryl Carnitine [mitochondrion] | several | - | Slc25a20 | -
Transport of Hexadecenoate (N-C16:1) via Carnitine Antiport, Mitochondrial | L-Carnitine [mitochondrion] + Hexadecenoate (N-C16:1) [cytoplasm] ⇌ L-Carnitine [cytoplasm] + Hexadecenoate (N-C16:1) [mitochondrion] | several | - | - | -
HMR 2603 | L-Carnitine [cytoplasm] + Dodecanoylcarnitine [mitochondrion] ⇌ L-Carnitine [mitochondrion] + Dodecanoylcarnitine [cytoplasm] | several | - | Slc22a19 or Slc22a30 or Slc22a26 or Slc22a28 or Slc22a27 or Slc22a29 or Slc22a1 or Slc25a20 or Slc25a29 or Slc22a4 | -
Carnitine O-Acetyltransferase | CoA + Dodecanoylcarnitine ⇌ L-Carnitine + Lauroyl Coenzyme A | mitochondrion | - | Crat or Cpt2 | -
HMR 2609 | L-Carnitine [cytoplasm] + Tetradecanoylcarnitine [mitochondrion] ⇌ L-Carnitine [mitochondrion] + Tetradecanoylcarnitine [cytoplasm] | several | - | Slc22a19 or Slc22a30 or Slc22a26 or Slc22a28 or Slc22a27 or Slc22a29 or Slc22a1 or Slc25a20 or Slc25a29 or Slc22a4 | -
Carnitine O-Acetyltransferase | CoA + Tetradecanoylcarnitine ⇌ L-Carnitine + Myristoyl Coenzyme A | mitochondrion | - | Crat or Cpt2 | -
Tetradecanoyl-l-carnitine:carnitine antiport (Cytosol to mitochondira) | L-Carnitine [mitochondrion] + Tetradecenoylcarnitine(5) [cytoplasm] ⇌ L-Carnitine [cytoplasm] + Tetradecenoylcarnitine(5) [mitochondrion] | several | - | Slc22a19 or Slc22a30 or Slc22a26 or Slc22a28 or Slc22a27 or Slc22a29 or Slc22a1 or Slc25a20 or Slc25a29 or Slc22a4 | -
HMR 2621 | L-Carnitine [cytoplasm] + Tetradecenoylcarnitine(9) [mitochondrion] ⇌ L-Carnitine [mitochondrion] + Tetradecenoylcarnitine(9) [cytoplasm] | several | - | Slc22a19 or Slc22a30 or Slc22a26 or Slc22a28 or Slc22a27 or Slc22a29 or Slc22a1 or Slc25a20 or Slc25a29 or Slc22a4 | -
Carnitine O-Acetyltransferase | 2 H+ + L-Carnitine + 9E-Tetradecenoyl Coenzyme A ⇌ CoA + Tetradecenoylcarnitine(5) | mitochondrion | - | Crat or Cpt2 | -
Carnitine O-Acetyltransferase | L-Carnitine + 5Z-Tetradecenoyl Coenzyme A ⇌ CoA + Tetradecenoylcarnitine(9) | mitochondrion | - | Crat or Cpt2 | -
HMR 2624 | L-Carnitine [cytoplasm] + Pentadecanoylcarnitine [mitochondrion] ⇌ L-Carnitine [mitochondrion] + Pentadecanoylcarnitine [cytoplasm] | several | - | Slc22a19 or Slc22a30 or Slc22a26 or Slc22a28 or Slc22a27 or Slc22a29 or Slc22a1 or Slc25a20 or Slc25a29 or Slc22a4 | -
HMR 2634 | L-Carnitine [cytoplasm] + Trans-Hexadec-2-Enoyl Carnitine [mitochondrion] ⇌ L-Carnitine [mitochondrion] + Trans-Hexadec-2-Enoyl Carnitine [cytoplasm] | several | - | Slc22a19 or Slc22a30 or Slc22a26 or Slc22a28 or Slc22a27 or Slc22a29 or Slc22a1 or Slc25a20 or Slc25a29 or Slc22a4 | -
Carnitine O-Acetyltransferase | L-Carnitine + 7Z-Hexadecenoyl Coenzyme A ⇌ CoA + Trans-Hexadec-2-Enoyl Carnitine | mitochondrion | - | Crat or Cpt2 | -
HMR 2644 | L-Carnitine [cytoplasm] + Heptadecanoylcarnitine [mitochondrion] ⇌ L-Carnitine [mitochondrion] + Heptadecanoylcarnitine [cytoplasm] | several | - | Slc22a19 or Slc22a30 or Slc22a26 or Slc22a28 or Slc22a27 or Slc22a29 or Slc22a1 or Slc25a20 or Slc25a29 or Slc22a4 | -
HMR 2649 | L-Carnitine [cytoplasm] + Heptadecenoylcarnitine(7) [mitochondrion] ⇌ L-Carnitine [mitochondrion] + Heptadecenoylcarnitine(7) [cytoplasm] | several | - | Slc22a19 or Slc22a30 or Slc22a26 or Slc22a28 or Slc22a27 or Slc22a29 or Slc22a1 or Slc25a20 or Slc25a29 or Slc22a4 | -
Carnitine O-Acetyltransferase | L-Carnitine + 10Z-Heptadecenoyl Coenzyme A ⇌ CoA + Heptadecenoylcarnitine(7) | mitochondrion | - | Crat or Cpt2 | -
HMR 2652 | L-Carnitine [cytoplasm] + Heptadecenoylcarnitine(8) [mitochondrion] ⇌ L-Carnitine [mitochondrion] + Heptadecenoylcarnitine(8) [cytoplasm] | several | - | Slc22a19 or Slc22a30 or Slc22a26 or Slc22a28 or Slc22a27 or Slc22a29 or Slc22a1 or Slc25a20 or Slc25a29 or Slc22a4 | -
Carnitine O-Acetyltransferase | L-Carnitine + 9Z-Heptadecenoyl Coenzyme A ⇌ CoA + Heptadecenoylcarnitine(8) | mitochondrion | - | Crat or Cpt2 | -
Octadecanoyl-l-carnitine:carnitine antiport (Cytosol to mitochondira) | L-Carnitine [mitochondrion] + O-Octadecanoyl-R-Carnitine [cytoplasm] ⇌ L-Carnitine [cytoplasm] + O-Octadecanoyl-R-Carnitine [mitochondrion] | several | - | Slc22a19 or Slc22a30 or Slc22a26 or Slc22a28 or Slc22a27 or Slc22a29 or Slc22a1 or Slc25a20 or Slc25a29 or Slc22a4 | -
HMR 2661 | L-Carnitine [cytoplasm] + Octadecenoylcarnitine(7) [mitochondrion] ⇌ L-Carnitine [mitochondrion] + Octadecenoylcarnitine(7) [cytoplasm] | several | - | Slc22a19 or Slc22a30 or Slc22a26 or Slc22a28 or Slc22a27 or Slc22a29 or Slc22a1 or Slc25a20 or Slc25a29 or Slc22a4 | -
Carnitine O-Acetyltransferase | L-Carnitine + 13Z-Octadecenoyl Coenzyme A ⇌ CoA + L-Oleoylcarnitine | mitochondrion | - | Crat or Cpt2 | -
Carnitine transferase | CoA + Octadecenoylcarnitine(7) ⇌ L-Carnitine + 11Z-Octadecenoyl Coenzyme A | mitochondrion | - | Crat or Cpt2 | -
HMR 2667 | L-Carnitine [mitochondrion] + Elaidic carnitine [cytoplasm] ⇌ L-Carnitine [cytoplasm] + Elaidic carnitine [mitochondrion] | several | - | Slc22a19 or Slc22a30 or Slc22a26 or Slc22a28 or Slc22a27 or Slc22a29 or Slc22a1 or Slc25a20 or Slc25a29 or Slc22a4 | -
HMR 2670 | L-Carnitine [cytoplasm] + Octadecenoylcarnitine(11) [mitochondrion] ⇌ L-Carnitine [mitochondrion] + Octadecenoylcarnitine(11) [cytoplasm] | several | - | Slc22a19 or Slc22a30 or Slc22a26 or Slc22a28 or Slc22a27 or Slc22a29 or Slc22a1 or Slc25a20 or Slc25a29 or Slc22a4 | -
Carnitine O-Acetyltransferase | L-Carnitine + 9E-Octadecenoic Acid ⇌ CoA + Elaidic carnitine | mitochondrion | - | Crat or Cpt2 | -
Carnitine O-Acetyltransferase | L-Carnitine + 7Z-Octadecenoyl Coenzyme A ⇌ CoA + Octadecenoylcarnitine(11) | mitochondrion | - | Crat or Cpt2 | -
HMR 2673 | L-Carnitine [mitochondrion] + 6Z,9Z-Octadecadienoylcarnitine [cytoplasm] ⇌ L-Carnitine [cytoplasm] + 6Z,9Z-Octadecadienoylcarnitine [mitochondrion] | several | - | Slc22a19 or Slc22a30 or Slc22a26 or Slc22a28 or Slc22a27 or Slc22a29 or Slc22a1 or Slc25a20 or Slc25a29 or Slc22a4 | -
HMR 2676 | L-Carnitine [cytoplasm] + Nonadecanoylcarnitine [mitochondrion] ⇌ L-Carnitine [mitochondrion] + Nonadecanoylcarnitine [cytoplasm] | several | - | Slc22a19 or Slc22a30 or Slc22a26 or Slc22a28 or Slc22a27 or Slc22a29 or Slc22a1 or Slc25a20 or Slc25a29 or Slc22a4 | -
Carnitine O-Acetyltransferase | CoA + Nonadecanoylcarnitine ⇌ L-Carnitine + Nonadecanoyl Coenzyme A | mitochondrion | - | Crat or Cpt2 | -
HMR 2679 | L-Carnitine [cytoplasm] + Eicosanoylcarnitine [mitochondrion] ⇌ L-Carnitine [mitochondrion] + Eicosanoylcarnitine [cytoplasm] | several | - | Slc22a19 or Slc22a30 or Slc22a26 or Slc22a28 or Slc22a27 or Slc22a29 or Slc22a1 or Slc25a20 or Slc25a29 or Slc22a4 | -
HMR 2682 | L-Carnitine [cytoplasm] + Eicosenoylcarnitine(7) [mitochondrion] ⇌ L-Carnitine [mitochondrion] + Eicosenoylcarnitine(7) [cytoplasm] | several | - | Slc22a19 or Slc22a30 or Slc22a26 or Slc22a28 or Slc22a27 or Slc22a29 or Slc22a1 or Slc25a20 or Slc25a29 or Slc22a4 | -
Carnitine O-Acetyltransferase | L-Carnitine + 13Z-Eicosenoyl Coenzyme A ⇌ CoA + Eicosenoylcarnitine(7) | mitochondrion | - | Crat or Cpt2 | -
HMR 2685 | L-Carnitine [cytoplasm] + Eicosenoylcarnitine(9) [mitochondrion] ⇌ L-Carnitine [mitochondrion] + Eicosenoylcarnitine(9) [cytoplasm] | several | - | Slc22a19 or Slc22a30 or Slc22a26 or Slc22a28 or Slc22a27 or Slc22a29 or Slc22a1 or Slc25a20 or Slc25a29 or Slc22a4 | -
Carnitine O-Acetyltransferase | L-Carnitine + 11Z-Eicosenoyl Coenzyme A ⇌ CoA + Eicosenoylcarnitine(9) | mitochondrion | - | Crat or Cpt2 | -
HMR 2688 | L-Carnitine [cytoplasm] + Eicosenoylcarnitine(11) [mitochondrion] ⇌ L-Carnitine [mitochondrion] + Eicosenoylcarnitine(11) [cytoplasm] | several | - | Slc22a19 or Slc22a30 or Slc22a26 or Slc22a28 or Slc22a27 or Slc22a29 or Slc22a1 or Slc25a20 or Slc25a29 or Slc22a4 | -
Carnitine O-Acetyltransferase | L-Carnitine + 9Z-Eicosenoyl Coenzyme A ⇌ CoA + Eicosenoylcarnitine(11) | mitochondrion | - | Crat or Cpt2 | -
HMR 2691 | L-Carnitine [mitochondrion] + 8Z,11Z-Eicosadienoylcarnitine [cytoplasm] ⇌ L-Carnitine [cytoplasm] + 8Z,11Z-Eicosadienoylcarnitine [mitochondrion] | several | - | Slc22a19 or Slc22a30 or Slc22a26 or Slc22a28 or Slc22a27 or Slc22a29 or Slc22a1 or Slc25a20 or Slc25a29 or Slc22a4 | -
Carnitine O-Acetyltransferase | L-Carnitine + 8Z,11Z-Eicosadienoyl Coenzyme A ⇌ CoA + 8Z,11Z-Eicosadienoylcarnitine | mitochondrion | - | Crat or Cpt2 | -
HMR 2695 | L-Carnitine [mitochondrion] + 5Z,8Z,11Z-Eicosatrienoylcarnitine [cytoplasm] ⇌ L-Carnitine [cytoplasm] + 5Z,8Z,11Z-Eicosatrienoylcarnitine [mitochondrion] | several | - | Slc22a19 or Slc22a30 or Slc22a26 or Slc22a28 or Slc22a27 or Slc22a29 or Slc22a1 or Slc25a20 or Slc25a29 or Slc22a4 | -
Carnitine O-Acetyltransferase | L-Carnitine + 5Z,8Z,11Z-Eicosatrienoyl Coenzyme A ⇌ CoA + 5Z,8Z,11Z-Eicosatrienoylcarnitine | mitochondrion | - | Crat or Cpt2 | -
HMR 2700 | L-Carnitine [cytoplasm] + Heneicosanoylcarnitine [mitochondrion] ⇌ L-Carnitine [mitochondrion] + Heneicosanoylcarnitine [cytoplasm] | several | - | Slc22a19 or Slc22a30 or Slc22a26 or Slc22a28 or Slc22a27 or Slc22a29 or Slc22a1 or Slc25a20 or Slc25a29 or Slc22a4 | -
Carnitine O-Acetyltransferase | CoA + Heneicosanoylcarnitine ⇌ L-Carnitine + Heneicosanoyl Coenzyme A | mitochondrion | - | Crat or Cpt2 | -
HMR 2703 | L-Carnitine [cytoplasm] + Docosanoylcarnitine [mitochondrion] ⇌ L-Carnitine [mitochondrion] + Docosanoylcarnitine [cytoplasm] | several | - | Slc22a19 or Slc22a30 or Slc22a26 or Slc22a28 or Slc22a27 or Slc22a29 or Slc22a1 or Slc25a20 or Slc25a29 or Slc22a4 | -
Carnitine O-Acetyltransferase | CoA + Docosanoylcarnitine ⇌ L-Carnitine + Docosanoyl Coenzyme A | mitochondrion | - | Crat or Cpt2 | -
HMR 2706 | L-Carnitine [cytoplasm] + Docosenoylcarnitine [mitochondrion] ⇌ L-Carnitine [mitochondrion] + Docosenoylcarnitine [cytoplasm] | several | - | Slc22a19 or Slc22a30 or Slc22a26 or Slc22a28 or Slc22a27 or Slc22a29 or Slc22a1 or Slc25a20 or Slc25a29 or Slc22a4 | -
Carnitine O-Acetyltransferase | L-Carnitine + Docosenoyl Coenzyme A ⇌ CoA + Docosenoylcarnitine | mitochondrion | - | Crat or Cpt2 | -
HMR 2709 | L-Carnitine [cytoplasm] + Docosenoylcarnitine(11) [mitochondrion] ⇌ L-Carnitine [mitochondrion] + Docosenoylcarnitine(11) [cytoplasm] | several | - | Slc22a19 or Slc22a30 or Slc22a26 or Slc22a28 or Slc22a27 or Slc22a29 or Slc22a1 or Slc25a20 or Slc25a29 or Slc22a4 | -
Carnitine O-Acetyltransferase | L-Carnitine + 11Z-Docosenoyl Coenzyme A ⇌ CoA + Docosenoylcarnitine(11) | mitochondrion | - | Crat or Cpt2 | -
HMR 2712 | L-Carnitine [cytoplasm] + Octadecatrienoylcarnitine [mitochondrion] ⇌ L-Carnitine [mitochondrion] + Octadecatrienoylcarnitine [cytoplasm] | several | - | Slc22a19 or Slc22a30 or Slc22a26 or Slc22a28 or Slc22a27 or Slc22a29 or Slc22a1 or Slc25a20 or Slc25a29 or Slc22a4 | -
Carnitine O-Acetyltransferase | CoA + Octadecatrienoylcarnitine ⇌ L-Carnitine + Alpha-Linolenoyl Coenzyme A | mitochondrion | - | Crat or Cpt2 | -
HMR 2715 | L-Carnitine [mitochondrion] + 6Z,9Z,12Z,15Z-Octadecatetraenoylcarnitine [cytoplasm] ⇌ L-Carnitine [cytoplasm] + 6Z,9Z,12Z,15Z-Octadecatetraenoylcarnitine [mitochondrion] | several | - | Slc22a19 or Slc22a30 or Slc22a26 or Slc22a28 or Slc22a27 or Slc22a29 or Slc22a1 or Slc25a20 or Slc25a29 or Slc22a4 | -
HMR 2718 | L-Carnitine [mitochondrion] + 8Z,11Z,14Z,17Z-Eicosatetraenoylcarnitine [cytoplasm] ⇌ L-Carnitine [cytoplasm] + 8Z,11Z,14Z,17Z-Eicosatetraenoylcarnitine [mitochondrion] | several | - | Slc22a19 or Slc22a30 or Slc22a26 or Slc22a28 or Slc22a27 or Slc22a29 or Slc22a1 or Slc25a20 or Slc25a29 or Slc22a4 | -
HMR 2722 | L-Carnitine [mitochondrion] + 5Z,8Z,11Z,14Z,17Z-Eicosapentaenoylcarnitine [cytoplasm] ⇌ L-Carnitine [cytoplasm] + 5Z,8Z,11Z,14Z,17Z-Eicosapentaenoylcarnitine [mitochondrion] | several | - | Slc22a19 or Slc22a30 or Slc22a26 or Slc22a28 or Slc22a27 or Slc22a29 or Slc22a1 or Slc25a20 or Slc25a29 or Slc22a4 | -
HMR 2727 | L-Carnitine [mitochondrion] + 7Z,10Z,13Z,16Z,19Z-Docosapentaenoylcarnitine [cytoplasm] ⇌ L-Carnitine [cytoplasm] + 7Z,10Z,13Z,16Z,19Z-Docosapentaenoylcarnitine [mitochondrion] | several | - | Slc22a19 or Slc22a30 or Slc22a26 or Slc22a28 or Slc22a27 or Slc22a29 or Slc22a1 or Slc25a20 or Slc25a29 or Slc22a4 | -
HMR 2731 | L-Carnitine [cytoplasm] + Docosahexaenoylcarnitine [mitochondrion] ⇌ L-Carnitine [mitochondrion] + Docosahexaenoylcarnitine [cytoplasm] | several | - | Slc22a19 or Slc22a30 or Slc22a26 or Slc22a28 or Slc22a27 or Slc22a29 or Slc22a1 or Slc25a20 or Slc25a29 or Slc22a4 | -
HMR 2734 | L-Carnitine [mitochondrion] + 11Z,14Z,17Z-Eicosatrienoylcarnitine [cytoplasm] ⇌ L-Carnitine [cytoplasm] + 11Z,14Z,17Z-Eicosatrienoylcarnitine [mitochondrion] | several | - | Slc22a19 or Slc22a30 or Slc22a26 or Slc22a28 or Slc22a27 or Slc22a29 or Slc22a1 or Slc25a20 or Slc25a29 or Slc22a4 | -
Carnitine O-Acetyltransferase | L-Carnitine + 11Z,14Z,17Z-Eicosatrienoyl Coenzyme A ⇌ CoA + 11Z,14Z,17Z-Eicosatrienoylcarnitine | mitochondrion | - | Crat or Cpt2 | -
HMR 2737 | L-Carnitine [mitochondrion] + 13Z,16Z,19Z-Docosatrienoylcarnitine [cytoplasm] ⇌ L-Carnitine [cytoplasm] + 13Z,16Z,19Z-Docosatrienoylcarnitine [mitochondrion] | several | - | Slc22a19 or Slc22a30 or Slc22a26 or Slc22a28 or Slc22a27 or Slc22a29 or Slc22a1 or Slc25a20 or Slc25a29 or Slc22a4 | -
Carnitine O-Acetyltransferase | L-Carnitine + 13Z,16Z,19Z-Docosatrienoyl Coenzyme A ⇌ CoA + 13Z,16Z,19Z-Docosatrienoylcarnitine | mitochondrion | - | Crat or Cpt2 | -
HMR 2740 | L-Carnitine [mitochondrion] + 10Z,13Z,16Z,19Z-Docosatetraenoylcarnitine [cytoplasm] ⇌ L-Carnitine [cytoplasm] + 10Z,13Z,16Z,19Z-Docosatetraenoylcarnitine [mitochondrion] | several | - | Slc22a19 or Slc22a30 or Slc22a26 or Slc22a28 or Slc22a27 or Slc22a29 or Slc22a1 or Slc25a20 or Slc25a29 or Slc22a4 | -
Carnitine O-Acetyltransferase | L-Carnitine + 10Z,13Z,16Z,19Z-Docosatetraenoyl Coenzyme A ⇌ CoA + 10Z,13Z,16Z,19Z-Docosatetraenoylcarnitine | mitochondrion | - | Crat or Cpt2 | -
(9Z,12Z)-octadecadienoyl-l-carnitine:carnitine antiport (Cytosol to mitochondira) | L-Carnitine [mitochondrion] + Linoleyl Carnitine [cytoplasm] ⇌ L-Carnitine [cytoplasm] + Linoleyl Carnitine [mitochondrion] | several | - | Slc22a19 or Slc22a30 or Slc22a26 or Slc22a28 or Slc22a27 or Slc22a29 or Slc22a1 or Slc25a20 or Slc25a29 or Slc22a4 | -
(6Z,9Z,12Z)-octadecatrienoyl-l-carnitine:carnitine antiport (Cytosol to mitochondira) | L-Carnitine [mitochondrion] + Gamma-Linolenoylcarnitine [cytoplasm] ⇌ L-Carnitine [cytoplasm] + Gamma-Linolenoylcarnitine [mitochondrion] | several | - | Slc22a19 or Slc22a30 or Slc22a26 or Slc22a28 or Slc22a27 or Slc22a29 or Slc22a1 or Slc25a20 or Slc25a29 or Slc22a4 | -
HMR 2753 | L-Carnitine [cytoplasm] + 8Z,11Z,14Z-Eicosatrienoylcarnitine [mitochondrion] ⇌ L-Carnitine [mitochondrion] + 8Z,11Z,14Z-Eicosatrienoylcarnitine [cytoplasm] | several | - | Slc22a19 or Slc22a30 or Slc22a26 or Slc22a28 or Slc22a27 or Slc22a29 or Slc22a1 or Slc25a20 or Slc25a29 or Slc22a4 | -
HMR 2760 | L-Carnitine [cytoplasm] + Ocosatetraenoylcarnitine [mitochondrion] ⇌ Ocosatetraenoylcarnitine [cytoplasm] + L-Carnitine [mitochondrion] | several | - | Slc22a19 or Slc22a30 or Slc22a26 or Slc22a28 or Slc22a27 or Slc22a29 or Slc22a1 or Slc25a20 or Slc25a29 or Slc22a4 | -
HMR 2764 | L-Carnitine [mitochondrion] + 4Z,7Z,10Z,13Z,16Z-Docosapentaenoylcarnitine [cytoplasm] ⇌ L-Carnitine [cytoplasm] + 4Z,7Z,10Z,13Z,16Z-Docosapentaenoylcarnitine [mitochondrion] | several | - | Slc22a19 or Slc22a30 or Slc22a26 or Slc22a28 or Slc22a27 or Slc22a29 or Slc22a1 or Slc25a20 or Slc25a29 or Slc22a4 | -
HMR 2769 | L-Carnitine [cytoplasm] + 11Z,14Z-Eicosadienoylcarnitine [mitochondrion] ⇌ L-Carnitine [mitochondrion] + 11Z,14Z-Eicosadienoylcarnitine [cytoplasm] | several | - | Slc22a19 or Slc22a30 or Slc22a26 or Slc22a28 or Slc22a27 or Slc22a29 or Slc22a1 or Slc25a20 or Slc25a29 or Slc22a4 | -
Carnitine O-Acetyltransferase | L-Carnitine + (11Z,14Z)-Icosadienoyl Coenzyme A ⇌ CoA + 11Z,14Z-Eicosadienoylcarnitine | mitochondrion | - | Crat or Cpt2 | -
HMR 2772 | L-Carnitine [mitochondrion] + 13Z,16Z-Docosadienoylcarnitine [cytoplasm] ⇌ L-Carnitine [cytoplasm] + 13Z,16Z-Docosadienoylcarnitine [mitochondrion] | several | - | Slc22a19 or Slc22a30 or Slc22a26 or Slc22a28 or Slc22a27 or Slc22a29 or Slc22a1 or Slc25a20 or Slc25a29 or Slc22a4 | -
Carnitine O-Acetyltransferase | L-Carnitine + 13Z,16Z-Docosadienoyl Coenzyme A ⇌ H+ + CoA + 13Z,16Z-Docosadienoylcarnitine | mitochondrion | - | Crat or Cpt2 | -
HMR 2775 | L-Carnitine [mitochondrion] + 10Z,13Z,16Z-Docosatrienoylcarnitine [cytoplasm] ⇌ L-Carnitine [cytoplasm] + 10Z,13Z,16Z-Docosatrienoylcarnitine [mitochondrion] | several | - | Slc22a19 or Slc22a30 or Slc22a26 or Slc22a28 or Slc22a27 or Slc22a29 or Slc22a1 or Slc25a20 or Slc25a29 or Slc22a4 | -
Carnitine O-Acetyltransferase | L-Carnitine + 10Z,13Z,16Z-Docosatrienoyl Coenzyme A ⇌ CoA + 10Z,13Z,16Z-Docosatrienoylcarnitine | mitochondrion | - | Crat or Cpt2 | -
HMR 3520 | L-Carnitine [mitochondrion] + 4,8-Dimethylnonanoyl Carnitine [cytoplasm] ⇌ L-Carnitine [cytoplasm] + 4,8-Dimethylnonanoyl Carnitine [mitochondrion] | several | - | - | -
HMR 8418 | L-Carnitine [mitochondrion] + 2,6 Dimethylheptanoyl Carnitine [cytoplasm] ⇌ L-Carnitine [cytoplasm] + 2,6 Dimethylheptanoyl Carnitine [mitochondrion] | several | - | - | -
Equilibrative nucleoside transporter, mitochondrial | Adenosine [cytoplasm] ⇌ Adenosine [mitochondrion] | several | - | Slc29a1 | -
S-Adenosyl-L-methionine reversible transport, mitochondrial | S-Adenosyl-L-Methionine [cytoplasm] + S-Adenosyl-L-Homocysteine [mitochondrion] ⇌ S-Adenosyl-L-Homocysteine [cytoplasm] + S-Adenosyl-L-Methionine [mitochondrion] | several | - | Slc25a26 | -
Arginine mitochondrial transport via ornithine carrier | H+ [mitochondrion] + L-Arginine [cytoplasm] ⇌ H+ [cytoplasm] + L-Arginine [mitochondrion] | several | - | Slc25a2 or Slc25a15 | -
L-asparagine transport, mitochondrial | L-Asparagine [cytoplasm] → L-Asparagine [mitochondrion] | several | - | - | -
ADP/ATP transporter, mitochondrial | ADP [cytoplasm] + ATP [mitochondrion] → ATP [cytoplasm] + ADP [mitochondrion] | several | 2.7.4.6 | Slc25a4 or Slc25a5 or Slc25a31 | -
Beta-alanine transport, mitochondria | Beta-Alanine [cytoplasm] ⇌ Beta-Alanine [mitochondrion] | several | - | - | -
(R)-3-Hydroxybutanoate mitochondrial transport via H+ symport | H+ [cytoplasm] + (R)-3-Hydroxybutyrate [cytoplasm] ⇌ H+ [mitochondrion] + (R)-3-Hydroxybutyrate [mitochondrion] | several | - | - | -
Biotin reversible transport via proton symport, mitochondria | H+ [cytoplasm] + Biotin [cytoplasm] ⇌ H+ [mitochondrion] + Biotin [mitochondrion] | several | - | Slc16a1 | -
Butyrate mitochondrial transport via proton symport, reversible | H+ [cytoplasm] + Butyrate [cytoplasm] ⇌ H+ [mitochondrion] + Butyrate [mitochondrion] | several | - | Slc16a1 | -
Cob(II)alamine transport, mitochondrial | Cob(Ii)Alamin [cytoplasm] → Cob(Ii)Alamin [mitochondrion] | several | - | Mmaa | -
Intracellular transport | Cytidine-5'-Diphosphate-Diacylglycerol [cytoplasm] ⇌ Cytidine-5'-Diphosphate-Diacylglycerol [mitochondrion] | several | - | - | -
Choline transport via diffusion (cytosol to mitochondria) | Choline [cytoplasm] ⇌ Choline [mitochondrion] | several | - | - | -
Cholesterol intracellular transport | Cholesterol [lysosome] ⇌ Cholesterol [mitochondrion] | several | - | Stard3 | -
Cholesterol intracellular transport | Cholesterol [cytoplasm] ⇌ Cholesterol [mitochondrion] | several | - | - | -
CO2 transport  diffusion   mitochondrial | CO2 [cytoplasm] ⇌ CO2 [mitochondrion] | several | - | - | -
CoA transporter  mitochondrial   irreversible | CoA [cytoplasm] ⇌ CoA [mitochondrion] | several | - | Slc25a16 | -
Cytidine facilated transport in mitochondria | Cytidine [cytoplasm] ⇌ Cytidine [mitochondrion] | several | - | Slc29a1 | -
Lipid, flip-flop intracellular transport | All Trans Decaprenyl Diphosphate [cytoplasm] ⇌ All Trans Decaprenyl Diphosphate [mitochondrion] | several | - | - | -
Deoyguanosine transport in mitochondria | Deoxyguanosine [cytoplasm] ⇌ Deoxyguanosine [mitochondrion] | several | - | - | -
Dihydrofolate reversible mitochondrial transport | 7,8-Dihydrofolate [cytoplasm] ⇌ 7,8-Dihydrofolate [mitochondrion] | several | - | - | -
D lactate transport  mitochondrial | H+ [cytoplasm] + (R)-Lactate [cytoplasm] ⇌ H+ [mitochondrion] + (R)-Lactate [mitochondrion] | several | - | Slc16a1 | -
DATP transport via ADP antiport | ADP [mitochondrion] + Deoxyadenosine Triphosphate [cytoplasm] → ADP [cytoplasm] + Deoxyadenosine Triphosphate [mitochondrion] | several | - | Slc25a19 | -
DATP transport via ATP antiport | ATP [mitochondrion] + Deoxyadenosine Triphosphate [cytoplasm] → ATP [cytoplasm] + Deoxyadenosine Triphosphate [mitochondrion] | several | - | Slc25a19 | -
DUTP transport via ADP antiport | ADP [mitochondrion] + Deoxyuridine-5'-Triphosphate [cytoplasm] → ADP [cytoplasm] + Deoxyuridine-5'-Triphosphate [mitochondrion] | several | - | Slc25a19 | -
DUTP transport via ATP antiport | ATP [mitochondrion] + Deoxyuridine-5'-Triphosphate [cytoplasm] → ATP [cytoplasm] + Deoxyuridine-5'-Triphosphate [mitochondrion] | several | - | Slc25a19 | -
DTTP transport via ATP antiport | ATP [mitochondrion] + Deoxythymidine-5'-Triphosphate [cytoplasm] → ATP [cytoplasm] + Deoxythymidine-5'-Triphosphate [mitochondrion] | several | - | Slc25a19 | -
DTTP transport via ADP antiport | ADP [mitochondrion] + Deoxythymidine-5'-Triphosphate [cytoplasm] → ADP [cytoplasm] + Deoxythymidine-5'-Triphosphate [mitochondrion] | several | - | Slc25a19 | -
DCTP transport via ADP antiport | ADP [mitochondrion] + Deoxycytidine-5'-Triphosphate [cytoplasm] → ADP [cytoplasm] + Deoxycytidine-5'-Triphosphate [mitochondrion] | several | - | Slc25a19 | -
DCTP transport via ATP antiport | ATP [mitochondrion] + Deoxycytidine-5'-Triphosphate [cytoplasm] → ATP [cytoplasm] + Deoxycytidine-5'-Triphosphate [mitochondrion] | several | - | Slc25a19 | -
DGTP transport via ATP antiport | ATP [mitochondrion] + Deoxyguanosine-5'-Triphosphate [cytoplasm] → ATP [cytoplasm] + Deoxyguanosine-5'-Triphosphate [mitochondrion] | several | - | Slc25a19 | -
DGTP transport via ADP antiport | ADP [mitochondrion] + Deoxyguanosine-5'-Triphosphate [cytoplasm] → ADP [cytoplasm] + Deoxyguanosine-5'-Triphosphate [mitochondrion] | several | - | Slc25a19 | -
Formate mitochondrial transport | Formate [mitochondrion] ⇌ Formate [cytoplasm] | several | - | - | -
L-glutamine transport via electroneutral transporter | L-Glutamine [cytoplasm] → L-Glutamine [mitochondrion] | several | - | - | -
Amino acid transporter (glu-L), mitochondrial | H+ [cytoplasm] + L-Glutamate [cytoplasm] ⇌ H+ [mitochondrion] + L-Glutamate [mitochondrion] | several | - | Slc25a18 or Slc25a12 or Slc25a22 or Slc25a13 | -
Glycine betaine transport via diffusion (mitochondria to cytosol) | Glycine Betaine [mitochondrion] ⇌ Glycine Betaine [cytoplasm] | several | - | - | -
Glycerol transport | Glycerol [cytoplasm] ⇌ Glycerol [mitochondrion] | several | - | - | -
Glycine passive transport to mitochondria | Glycine [cytoplasm] ⇌ Glycine [mitochondrion] | several | - | - | -
Hydrogen peroxide transport via diffusion, mitochondria | Hydrogen Peroxide [cytoplasm] → Hydrogen Peroxide [mitochondrion] | several | - | - | -
Hydroxymethylglutaryl CoA reversible mitochondrial transport | Hydroxymethylglutaryl Coenzyme A [cytoplasm] ⇌ Hydroxymethylglutaryl Coenzyme A [mitochondrion] | several | - | - | -
Isoleucine transport from mitochondria to cytosol | L-Isoleucine [mitochondrion] ⇌ L-Isoleucine [cytoplasm] | several | - | - | -
Leucine mitochondrial transport | L-Leucine [cytoplasm] ⇌ L-Leucine [mitochondrion] | several | - | - | -
L-lactate transport via diffusion (cytosol to mitochondria) | (S)-Lactate [cytoplasm] → (S)-Lactate [mitochondrion] | several | - | Aqp9 | -
L lactate transport  mitochondrial | H+ [cytoplasm] + (S)-Lactate [cytoplasm] → H+ [mitochondrion] + (S)-Lactate [mitochondrion] | several | - | Slc16a1 | -
Lysine mitochondrial transport via ornithine carrier | H+ [mitochondrion] + L-Lysine [cytoplasm] ⇌ H+ [cytoplasm] + L-Lysine [mitochondrion] | several | - | Slc25a2 or Slc25a15 | -
Superoxide anion transport via diffusion (mitochondria) | Superoxide [cytoplasm] ⇌ Superoxide [mitochondrion] | several | - | - | -
O2 transport  diffusion | Oxygen [cytoplasm] ⇌ Oxygen [mitochondrion] | several | - | - | -
Ornithine mitochondrial transport via proton antiport | H+ [cytoplasm] + Ornithine [mitochondrion] ⇌ H+ [mitochondrion] + Ornithine [cytoplasm] | several | - | Slc25a2 or Slc25a15 | -
Ornithine mitochondrial transport exchange with citruline | H+ [cytoplasm] + Ornithine [mitochondrion] + L-Citrulline [cytoplasm] ⇌ H+ [mitochondrion] + Ornithine [cytoplasm] + L-Citrulline [mitochondrion] | several | - | Slc25a15 or Slc25a2 | -
Citrulline transport via diffusion, mitochondria | L-Citrulline [mitochondrion] ⇌ L-Citrulline [cytoplasm] | several | - | Slc25a2 or Slc25a15 | -
Phosphatidylcholine flippase | H2O [cytoplasm] + ATP [cytoplasm] + Phosphatidylcholine [mitochondrion] → ADP [cytoplasm] + H+ [cytoplasm] + Orthophosphate [cytoplasm] + Phosphatidylcholine [cytoplasm] | several | - | Atp10a | -
Phosphatidylethanolamine scramblase | Phosphatidylethanolamine [cytoplasm] ⇌ Phosphatidylethanolamine [mitochondrion] | several | - | - | -
Phosphatidylethanolamine flippase | H2O [cytoplasm] + ATP [cytoplasm] + Phosphatidylethanolamine [cytoplasm] → ADP [cytoplasm] + H+ [cytoplasm] + Orthophosphate [cytoplasm] + Phosphatidylethanolamine [mitochondrion] | several | - | Atp8a1 or Atp10a | -
Protoheme transport (mitochondria) | Protoheme [mitochondrion] ⇌ Protoheme [cytoplasm] | several | - | - | -
Pregnenolone intracellular transport | Pregnenolone [cytoplasm] ⇌ Pregnenolone [mitochondrion] | several | - | - | -
Phosphatidylserine flippase | H2O [cytoplasm] + ATP [cytoplasm] + Phosphatidylserine [cytoplasm] → ADP [cytoplasm] + H+ [cytoplasm] + Orthophosphate [cytoplasm] + Phosphatidylserine [mitochondrion] | several | - | Atp8a1 or Atp10a | -
Pyruvate mitochondrial transport via proton symport | H+ [cytoplasm] + Pyruvate [cytoplasm] → H+ [mitochondrion] + Pyruvate [mitochondrion] | several | - | Slc16a1 | -
Sarcosine transport (mitochondrial) | Sarcosine [cytoplasm] → Sarcosine [mitochondrion] | several | - | - | -
5,6,7,8-Tetrahydrofolate transport, diffusion, mitochondrial | 5,6,7,8-Tetrahydrofolate [cytoplasm] ⇌ 5,6,7,8-Tetrahydrofolate [mitochondrion] | several | - | - | -

Subsystem: Transport, mitochondrial